# Cardiolipin Biosynthesis CL(18:1(9Z)/18:1(11Z)/18:2(9Z,12Z)/20:5(5Z,8Z,11Z,14Z,17Z)) (SMP0084830, PW085848)

Organism: Caenorhabditis elegans
Category: Metabolic

## Description
Cardiolipin (CL) is an important component of the inner mitochondrial membrane where it constitutes about 20% of the total lipid composition. It is essential for the optimal function of numerous enzymes that are involved in mitochondrial energy metabolism (Wikipedia). Cardiolipin biosynthesis occurs mainly in the mitochondria, but there also exists an alternative synthesis route for CDP-diacylglycerol that takes place in the endoplasmic reticulum. This second route may supplement this pathway. All membrane-localized enzymes are coloured dark green in the image. First, dihydroxyacetone phosphate (or glycerone phosphate) from glycolysis is used by the cytosolic enzyme glycerol-3-phosphate dehydrogenase [NAD(+)] to synthesize sn-glycerol 3-phosphate. Second, the mitochondrial outer membrane enzyme glycerol-3-phosphate acyltransferase esterifies an acyl-group to the sn-1 position of sn-glycerol 3-phosphate to form 1-acyl-sn-glycerol 3-phosphate (lysophosphatidic acid or LPA). Third, the enzyme 1-acyl-sn-glycerol-3-phosphate acyltransferase converts LPA into phosphatidic acid (PA or 1,2-diacyl-sn-glycerol 3-phosphate) by esterifying an acyl-group to the sn-2 position of the glycerol backbone. PA is then transferred to the inner mitochondrial membrane to continue cardiolipin synthesis. Fourth, magnesium-dependent phosphatidate cytidylyltransferase catalyzes the conversion of PA into CDP-diacylglycerol. Fifth, CDP-diacylglycerol--glycerol-3-phosphate 3-phosphatidyltransferase synthesizes phosphatidylglycerophosphate (PGP). Sixth, phosphatidylglycerophosphatase and protein-tyrosine phosphatase dephosphorylates PGP to form phosphatidylglycerol (PG). Last, cardiolipin synthase catalyzes the synthesis of cardiolipin by transferring a phosphatidyl group from a second CDP-diacylglycerol to PG.

## Reactions and transport
1. NADH + Dihydroxyacetone phosphate + Hydrogen Ion => NAD + Glycerol 3-phosphate; enzyme: Glycerol-3-phosphate dehydrogenase [NAD(+)], cytoplasmic (gpdh-2)
2. Oleoyl-CoA + Glycerol 3-phosphate => Coenzyme A + LPA(18:1(9Z)/0:0); enzyme: Probable glycerol-3-phosphate acyltransferase, mitochondrial (acl-6)
3. LPA(18:1(9Z)/0:0) + cis-Vaccenoyl-CoA => Coenzyme A + PA(18:1(9Z)/18:1(11Z)); enzyme: Putative 1-acyl-sn-glycerol-3-phosphate acyltransferase acl-1 (acl-1)
4. Transport: PA(18:1(9Z)/18:1(11Z)) [Mitochondrial Outer Membrane] => PA(18:1(9Z)/18:1(11Z)) [Mitochondrial Inner Membrane]
5. Cytidine triphosphate + PA(18:1(9Z)/18:1(11Z)) => CDP-DG(18:1(9Z)/18:1(11Z)) + Pyrophosphate; enzyme: Phosphatidate cytidylyltransferase (cdgs-1); EC 2.7.7.41
6. CDP-DG(18:1(9Z)/18:1(11Z)) + Glycerol 3-phosphate => Cytidine monophosphate + PGP(18:1(9Z)/18:1(11Z)); enzyme: CDP-diacylglycerol--glycerol-3-phosphate 3-phosphatidyltransferase (pgs-1); EC 2.7.8.5
7. Water + PGP(18:1(9Z)/18:1(11Z)) => PG(18:1(9Z)/18:1(11Z)) + Phosphate; enzyme: Uncharacterized protein (F13D11.3)
8. PG(18:1(9Z)/18:1(11Z)) + CDP-DG(18:2(9Z,12Z)/20:5(5Z,8Z,11Z,14Z,17Z)) => Cytidine monophosphate + CL(18:1(9Z)/18:1(11Z)/18:2(9Z,12Z)/20:5(5Z,8Z,11Z,14Z,17Z)); enzyme: Probable cardiolipin synthase (CMP-forming) (crls-1)

## Linked pathways
Glycolysis via Dihydroxyacetone phosphate

## Proteins
Probable glycerol-3-phosphate dehydrogenase 2 (gpdh-2, P34517); Probable cardiolipin synthase (CMP-forming) (crls-1, O01916); Uncharacterized protein (F13D11.3, Q19388); CDP-diacylglycerol--glycerol-3-phosphate 3-phosphatidyltransferase (pgs-1, Q9BL79); Phosphatidate cytidylyltransferase (cdgs-1, P53439); Putative 1-acyl-sn-glycerol-3-phosphate acyltransferase acl-1 (acl-1, Q93841); Probable glycerol-3-phosphate acyltransferase, mitochondrial (acl-6, Q22949)

## Metabolites
CDP-DG(18:1(9Z)/18:1(11Z)); CDP-DG(18:2(9Z,12Z)/20:5(5Z,8Z,11Z,14Z,17Z)); CL(18:1(9Z)/18:1(11Z)/18:2(9Z,12Z)/20:5(5Z,8Z,11Z,14Z,17Z)); Coenzyme A; Cytidine monophosphate; Cytidine triphosphate; Dihydroxyacetone phosphate; Glycerol 3-phosphate; Hydrogen Ion; LPA(18:1(9Z)/0:0); NAD; NADH; Oleoyl-CoA; PA(18:1(9Z)/18:1(11Z)); PG(18:1(9Z)/18:1(11Z)); PGP(18:1(9Z)/18:1(11Z)); Phosphate; Pyrophosphate; Water; cis-Vaccenoyl-CoA